SLIME reaction in Saccharomyces cerevisiae S288C (part 1 of 2)
Subsystem of Model Exported from COBRA Toolbox (hongzhonglu/yeast_GEM_multi_omics_analysis), a genome-scale metabolic model of Saccharomyces cerevisiae S288C. It holds 188 reactions.

- inositol-P-ceramide B' (C24) => 0.910264 inositol-P-ceramide backbone + 0.284483 C18:0 chain + 0.368644 C24:0 chain in the cytoplasm. inositol-P-ceramide B' (C24) [Golgi] SLIME rxn, no gene assigned. pseudo-reaction part of the SLIMEr formalism (PR #112); units in mg/gDWh
- 0.00808584 C16:0 chain + 0.0237302 C16:1 chain + 0.00226632 C18:0 chain + 0.00870664 C18:1 chain => lipid chain in the cytoplasm. lipid chain pseudoreaction, no gene assigned. pseudo-reaction part of the SLIMEr formalism (PR #112); units in mg/gDWh
- inositol-P-ceramide B' (C26) => 0.938317 inositol-P-ceramide backbone + 0.284483 C18:0 chain + 0.396698 C26:0 chain in the cytoplasm. inositol-P-ceramide B' (C26) [Golgi] SLIME rxn, no gene assigned. pseudo-reaction part of the SLIMEr formalism (PR #112); units in mg/gDWh
- inositol-P-ceramide C (C24) => 0.926263 inositol-P-ceramide backbone + 0.284483 C18:0 chain + 0.368644 C24:0 chain in the cytoplasm. inositol-P-ceramide C (C24) [Golgi] SLIME rxn, no gene assigned. pseudo-reaction part of the SLIMEr formalism (PR #112); units in mg/gDWh
- inositol-P-ceramide C (C26) => 0.954317 inositol-P-ceramide backbone + 0.284483 C18:0 chain + 0.396698 C26:0 chain in the cytoplasm. inositol-P-ceramide C (C26) [Golgi] SLIME rxn, no gene assigned. pseudo-reaction part of the SLIMEr formalism (PR #112); units in mg/gDWh
- inositol-P-ceramide A (C24) => 0.894264 inositol-P-ceramide backbone + 0.284483 C18:0 chain + 0.368644 C24:0 chain in the cytoplasm. inositol-P-ceramide A (C24) [Golgi] SLIME rxn, no gene assigned. pseudo-reaction part of the SLIMEr formalism (PR #112); units in mg/gDWh
- inositol-P-ceramide A (C26) => 0.922318 inositol-P-ceramide backbone + 0.284483 C18:0 chain + 0.396698 C26:0 chain in the cytoplasm. inositol-P-ceramide A (C26) [Golgi] SLIME rxn, no gene assigned. pseudo-reaction part of the SLIMEr formalism (PR #112); units in mg/gDWh
- inositol-P-ceramide B (C24) => 0.910264 inositol-P-ceramide backbone + 0.284483 C18:0 chain + 0.368644 C24:0 chain in the cytoplasm. inositol-P-ceramide B (C24) [Golgi] SLIME rxn, no gene assigned. pseudo-reaction part of the SLIMEr formalism (PR #112); units in mg/gDWh
- inositol-P-ceramide B (C26) => 0.938317 inositol-P-ceramide backbone + 0.284483 C18:0 chain + 0.396698 C26:0 chain in the cytoplasm. inositol-P-ceramide B (C26) [Golgi] SLIME rxn, no gene assigned. pseudo-reaction part of the SLIMEr formalism (PR #112); units in mg/gDWh
- inositol-P-ceramide D (C24) => 0.942262 inositol-P-ceramide backbone + 0.284483 C18:0 chain + 0.368644 C24:0 chain in the cytoplasm. inositol-P-ceramide D (C24) [Golgi] SLIME rxn, no gene assigned. pseudo-reaction part of the SLIMEr formalism (PR #112); units in mg/gDWh
- inositol-P-ceramide D (C26) => 0.970316 inositol-P-ceramide backbone + 0.284483 C18:0 chain + 0.396698 C26:0 chain in the cytoplasm. inositol-P-ceramide D (C26) [Golgi] SLIME rxn, no gene assigned. pseudo-reaction part of the SLIMEr formalism (PR #112); units in mg/gDWh
- inositol phosphomannosylinositol phosphoceramide A (C24) => 1.29853 inositol phosphomannosylinositol phosphoceramide backbone + 0.284483 C18:0 chain + 0.368644 C24:0 chain in the cytoplasm. inositol phosphomannosylinositol phosphoceramide A (C24) [Golgi] SLIME rxn, no gene assigned. pseudo-reaction part of the SLIMEr formalism (PR #112); units in mg/gDWh
- inositol phosphomannosylinositol phosphoceramide A (C26) => 1.32658 inositol phosphomannosylinositol phosphoceramide backbone + 0.284483 C18:0 chain + 0.396698 C26:0 chain in the cytoplasm. inositol phosphomannosylinositol phosphoceramide A (C26) [Golgi] SLIME rxn, no gene assigned. pseudo-reaction part of the SLIMEr formalism (PR #112); units in mg/gDWh
- inositol phosphomannosylinositol phosphoceramide B' (C24) => 1.31453 inositol phosphomannosylinositol phosphoceramide backbone + 0.284483 C18:0 chain + 0.368644 C24:0 chain in the cytoplasm. inositol phosphomannosylinositol phosphoceramide B' (C24) [Golgi] SLIME rxn, no gene assigned. pseudo-reaction part of the SLIMEr formalism (PR #112); units in mg/gDWh
- inositol phosphomannosylinositol phosphoceramide B' (C26) => 1.34258 inositol phosphomannosylinositol phosphoceramide backbone + 0.284483 C18:0 chain + 0.396698 C26:0 chain in the cytoplasm. inositol phosphomannosylinositol phosphoceramide B' (C26) [Golgi] SLIME rxn, no gene assigned. pseudo-reaction part of the SLIMEr formalism (PR #112); units in mg/gDWh
- inositol phosphomannosylinositol phosphoceramide B (C24) => 1.31453 inositol phosphomannosylinositol phosphoceramide backbone + 0.284483 C18:0 chain + 0.368644 C24:0 chain in the cytoplasm. inositol phosphomannosylinositol phosphoceramide B (C24) [Golgi] SLIME rxn, no gene assigned. pseudo-reaction part of the SLIMEr formalism (PR #112); units in mg/gDWh
- inositol phosphomannosylinositol phosphoceramide B (C26) => 1.34258 inositol phosphomannosylinositol phosphoceramide backbone + 0.284483 C18:0 chain + 0.396698 C26:0 chain in the cytoplasm. inositol phosphomannosylinositol phosphoceramide B (C26) [Golgi] SLIME rxn, no gene assigned. pseudo-reaction part of the SLIMEr formalism (PR #112); units in mg/gDWh
- inositol phosphomannosylinositol phosphoceramide C (C24) => 1.33053 inositol phosphomannosylinositol phosphoceramide backbone + 0.284483 C18:0 chain + 0.368644 C24:0 chain in the cytoplasm. inositol phosphomannosylinositol phosphoceramide C (C24) [Golgi] SLIME rxn, no gene assigned. pseudo-reaction part of the SLIMEr formalism (PR #112); units in mg/gDWh
- inositol phosphomannosylinositol phosphoceramide C (C26) => 1.35858 inositol phosphomannosylinositol phosphoceramide backbone + 0.284483 C18:0 chain + 0.396698 C26:0 chain in the cytoplasm. inositol phosphomannosylinositol phosphoceramide C (C26) [Golgi] SLIME rxn, no gene assigned. pseudo-reaction part of the SLIMEr formalism (PR #112); units in mg/gDWh
- inositol phosphomannosylinositol phosphoceramide D (C24) => 1.34653 inositol phosphomannosylinositol phosphoceramide backbone + 0.284483 C18:0 chain + 0.368644 C24:0 chain in the cytoplasm. inositol phosphomannosylinositol phosphoceramide D (C24) [Golgi] SLIME rxn, no gene assigned. pseudo-reaction part of the SLIMEr formalism (PR #112); units in mg/gDWh
- inositol phosphomannosylinositol phosphoceramide D (C26) => 1.37458 inositol phosphomannosylinositol phosphoceramide backbone + 0.284483 C18:0 chain + 0.396698 C26:0 chain in the cytoplasm. inositol phosphomannosylinositol phosphoceramide D (C26) [Golgi] SLIME rxn, no gene assigned. pseudo-reaction part of the SLIMEr formalism (PR #112); units in mg/gDWh
- mannosylinositol phosphorylceramide B' (C24) => 1.07241 mannosylinositol phosphorylceramide backbone + 0.284483 C18:0 chain + 0.368644 C24:0 chain in the cytoplasm. mannosylinositol phosphorylceramide B' (C24) [Golgi] SLIME rxn, no gene assigned. pseudo-reaction part of the SLIMEr formalism (PR #112); units in mg/gDWh
- mannosylinositol phosphorylceramide B' (C26) => 1.10046 mannosylinositol phosphorylceramide backbone + 0.284483 C18:0 chain + 0.396698 C26:0 chain in the cytoplasm. mannosylinositol phosphorylceramide B' (C26) [Golgi] SLIME rxn, no gene assigned. pseudo-reaction part of the SLIMEr formalism (PR #112); units in mg/gDWh
- mannosylinositol phosphorylceramide C (C24) => 1.08841 mannosylinositol phosphorylceramide backbone + 0.284483 C18:0 chain + 0.368644 C24:0 chain in the cytoplasm. mannosylinositol phosphorylceramide C (C24) [Golgi] SLIME rxn, no gene assigned. pseudo-reaction part of the SLIMEr formalism (PR #112); units in mg/gDWh
- mannosylinositol phosphorylceramide C (C26) => 1.11646 mannosylinositol phosphorylceramide backbone + 0.284483 C18:0 chain + 0.396698 C26:0 chain in the cytoplasm. mannosylinositol phosphorylceramide C (C26) [Golgi] SLIME rxn, no gene assigned. pseudo-reaction part of the SLIMEr formalism (PR #112); units in mg/gDWh
- mannosylinositol phosphorylceramide A (C24) => 1.05641 mannosylinositol phosphorylceramide backbone + 0.284483 C18:0 chain + 0.368644 C24:0 chain in the cytoplasm. mannosylinositol phosphorylceramide A (C24) [Golgi] SLIME rxn, no gene assigned. pseudo-reaction part of the SLIMEr formalism (PR #112); units in mg/gDWh
- mannosylinositol phosphorylceramide A (C26) => 1.08446 mannosylinositol phosphorylceramide backbone + 0.284483 C18:0 chain + 0.396698 C26:0 chain in the cytoplasm. mannosylinositol phosphorylceramide A (C26) [Golgi] SLIME rxn, no gene assigned. pseudo-reaction part of the SLIMEr formalism (PR #112); units in mg/gDWh
- mannosylinositol phosphorylceramide B (C24) => 1.07241 mannosylinositol phosphorylceramide backbone + 0.284483 C18:0 chain + 0.368644 C24:0 chain in the cytoplasm. mannosylinositol phosphorylceramide B (C24) [Golgi] SLIME rxn, no gene assigned. pseudo-reaction part of the SLIMEr formalism (PR #112); units in mg/gDWh
- mannosylinositol phosphorylceramide B (C26) => 1.10046 mannosylinositol phosphorylceramide backbone + 0.284483 C18:0 chain + 0.396698 C26:0 chain in the cytoplasm. mannosylinositol phosphorylceramide B (C26) [Golgi] SLIME rxn, no gene assigned. pseudo-reaction part of the SLIMEr formalism (PR #112); units in mg/gDWh
- mannosylinositol phosphorylceramide D (C24) => 1.1044 mannosylinositol phosphorylceramide backbone + 0.284483 C18:0 chain + 0.368644 C24:0 chain in the cytoplasm. mannosylinositol phosphorylceramide D (C24) [Golgi] SLIME rxn, no gene assigned. pseudo-reaction part of the SLIMEr formalism (PR #112); units in mg/gDWh
- mannosylinositol phosphorylceramide D (C26) => 1.13246 mannosylinositol phosphorylceramide backbone + 0.284483 C18:0 chain + 0.396698 C26:0 chain in the cytoplasm. mannosylinositol phosphorylceramide D (C26) [Golgi] SLIME rxn, no gene assigned. pseudo-reaction part of the SLIMEr formalism (PR #112); units in mg/gDWh
- 1-phosphatidyl-1D-myo-inositol (1-16:0, 2-16:1) => 0.809028 1-phosphatidyl-1D-myo-inositol backbone + 0.256429 C16:0 chain + 0.254413 C16:1 chain in the cytoplasm. 1-phosphatidyl-1D-myo-inositol (1-16:0, 2-16:1) [cytoplasm] SLIME rxn, no gene assigned. pseudo-reaction part of the SLIMEr formalism (PR #112); units in mg/gDWh
- 0.0069103 1-phosphatidyl-1D-myo-inositol backbone + 0.0265829 ergosterol + 0.0068058 ergosterol ester backbone + 0.0014801 fatty acid backbone + 0.0059508 phosphatidyl-L-serine backbone + 0.025783 phosphatidylcholine backbone + 0.0069293 phosphatidylethanolamine backbone + 0.0068571 triglyceride backbone => lipid backbone in the cytoplasm. lipid backbone pseudoreaction, no gene assigned. pseudo-reaction part of the SLIMEr formalism (PR #112); units in mg/gDWh
- 1-phosphatidyl-1D-myo-inositol (1-16:1, 2-16:1) => 0.807012 1-phosphatidyl-1D-myo-inositol backbone + 0.508826 C16:1 chain in the cytoplasm. 1-phosphatidyl-1D-myo-inositol (1-16:1, 2-16:1) [cytoplasm] SLIME rxn, no gene assigned. pseudo-reaction part of the SLIMEr formalism (PR #112); units in mg/gDWh
- 1-phosphatidyl-1D-myo-inositol (1-18:0, 2-16:1) => 0.837082 1-phosphatidyl-1D-myo-inositol backbone + 0.254413 C16:1 chain + 0.284483 C18:0 chain in the cytoplasm. 1-phosphatidyl-1D-myo-inositol (1-18:0, 2-16:1) [cytoplasm] SLIME rxn, no gene assigned. pseudo-reaction part of the SLIMEr formalism (PR #112); units in mg/gDWh
- 1-phosphatidyl-1D-myo-inositol (1-18:1, 2-16:1) => 0.835066 1-phosphatidyl-1D-myo-inositol backbone + 0.254413 C16:1 chain + 0.282467 C18:1 chain in the cytoplasm. 1-phosphatidyl-1D-myo-inositol (1-18:1, 2-16:1) [cytoplasm] SLIME rxn, no gene assigned. pseudo-reaction part of the SLIMEr formalism (PR #112); units in mg/gDWh
- 1-phosphatidyl-1D-myo-inositol (1-16:0, 2-18:1) => 0.837082 1-phosphatidyl-1D-myo-inositol backbone + 0.256429 C16:0 chain + 0.282467 C18:1 chain in the cytoplasm. 1-phosphatidyl-1D-myo-inositol (1-16:0, 2-18:1) [cytoplasm] SLIME rxn, no gene assigned. pseudo-reaction part of the SLIMEr formalism (PR #112); units in mg/gDWh
- 1-phosphatidyl-1D-myo-inositol (1-16:1, 2-18:1) => 0.835066 1-phosphatidyl-1D-myo-inositol backbone + 0.254413 C16:1 chain + 0.282467 C18:1 chain in the cytoplasm. 1-phosphatidyl-1D-myo-inositol (1-16:1, 2-18:1) [cytoplasm] SLIME rxn, no gene assigned. pseudo-reaction part of the SLIMEr formalism (PR #112); units in mg/gDWh
- 1-phosphatidyl-1D-myo-inositol (1-18:0, 2-18:1) => 0.865136 1-phosphatidyl-1D-myo-inositol backbone + 0.284483 C18:0 chain + 0.282467 C18:1 chain in the cytoplasm. 1-phosphatidyl-1D-myo-inositol (1-18:0, 2-18:1) [cytoplasm] SLIME rxn, no gene assigned. pseudo-reaction part of the SLIMEr formalism (PR #112); units in mg/gDWh
- 1-phosphatidyl-1D-myo-inositol (1-18:1, 2-18:1) => 0.86312 1-phosphatidyl-1D-myo-inositol backbone + 0.564934 C18:1 chain in the cytoplasm. 1-phosphatidyl-1D-myo-inositol (1-18:1, 2-18:1) [cytoplasm] SLIME rxn, no gene assigned. pseudo-reaction part of the SLIMEr formalism (PR #112); units in mg/gDWh
- ergosteryl palmitoleate => 0.633054 ergosterol ester backbone + 0.254413 C16:1 chain in the cytoplasm. ergosteryl palmitoleate [endoplasmic reticulum membrane] SLIME rxn, no gene assigned. pseudo-reaction part of the SLIMEr formalism (PR #112); units in mg/gDWh
- ergosteryl oleate => 0.661108 ergosterol ester backbone + 0.282467 C18:1 chain in the cytoplasm. ergosteryl oleate [endoplasmic reticulum membrane] SLIME rxn, no gene assigned. pseudo-reaction part of the SLIMEr formalism (PR #112); units in mg/gDWh
- palmitate => 0.255421 fatty acid backbone + 0.256429 C16:0 chain in the cytoplasm. palmitate [cytoplasm] SLIME rxn, no gene assigned. pseudo-reaction part of the SLIMEr formalism (PR #112); units in mg/gDWh
- palmitoleate => 0.253405 fatty acid backbone + 0.254413 C16:1 chain in the cytoplasm. palmitoleate [cytoplasm] SLIME rxn, no gene assigned. pseudo-reaction part of the SLIMEr formalism (PR #112); units in mg/gDWh
- stearate => 0.283475 fatty acid backbone + 0.284483 C18:0 chain in the cytoplasm. stearate [cytoplasm] SLIME rxn, no gene assigned. pseudo-reaction part of the SLIMEr formalism (PR #112); units in mg/gDWh
- oleate => 0.281459 fatty acid backbone + 0.282467 C18:1 chain in the cytoplasm. oleate [cytoplasm] SLIME rxn, no gene assigned. pseudo-reaction part of the SLIMEr formalism (PR #112); units in mg/gDWh
- phosphatidyl-L-serine (1-16:0, 2-16:1) => 0.733964 phosphatidyl-L-serine backbone + 0.256429 C16:0 chain + 0.254413 C16:1 chain in the cytoplasm. phosphatidyl-L-serine (1-16:0, 2-16:1) [endoplasmic reticulum membrane] SLIME rxn, no gene assigned. pseudo-reaction part of the SLIMEr formalism (PR #112); units in mg/gDWh
- phosphatidyl-L-serine (1-16:1, 2-16:1) => 0.731948 phosphatidyl-L-serine backbone + 0.508826 C16:1 chain in the cytoplasm. phosphatidyl-L-serine (1-16:1, 2-16:1) [endoplasmic reticulum membrane] SLIME rxn, no gene assigned. pseudo-reaction part of the SLIMEr formalism (PR #112); units in mg/gDWh
- phosphatidyl-L-serine (1-18:0, 2-16:1) => 0.762018 phosphatidyl-L-serine backbone + 0.254413 C16:1 chain + 0.284483 C18:0 chain in the cytoplasm. phosphatidyl-L-serine (1-18:0, 2-16:1) [endoplasmic reticulum membrane] SLIME rxn, no gene assigned. pseudo-reaction part of the SLIMEr formalism (PR #112); units in mg/gDWh
- phosphatidyl-L-serine (1-18:1, 2-16:1) => 0.760002 phosphatidyl-L-serine backbone + 0.254413 C16:1 chain + 0.282467 C18:1 chain in the cytoplasm. phosphatidyl-L-serine (1-18:1, 2-16:1) [endoplasmic reticulum membrane] SLIME rxn, no gene assigned. pseudo-reaction part of the SLIMEr formalism (PR #112); units in mg/gDWh
- phosphatidyl-L-serine (1-16:0, 2-18:1) => 0.762018 phosphatidyl-L-serine backbone + 0.256429 C16:0 chain + 0.282467 C18:1 chain in the cytoplasm. phosphatidyl-L-serine (1-16:0, 2-18:1) [endoplasmic reticulum membrane] SLIME rxn, no gene assigned. pseudo-reaction part of the SLIMEr formalism (PR #112); units in mg/gDWh
- phosphatidyl-L-serine (1-16:1, 2-18:1) => 0.760002 phosphatidyl-L-serine backbone + 0.254413 C16:1 chain + 0.282467 C18:1 chain in the cytoplasm. phosphatidyl-L-serine (1-16:1, 2-18:1) [endoplasmic reticulum membrane] SLIME rxn, no gene assigned. pseudo-reaction part of the SLIMEr formalism (PR #112); units in mg/gDWh
- phosphatidyl-L-serine (1-18:0, 2-18:1) => 0.790072 phosphatidyl-L-serine backbone + 0.284483 C18:0 chain + 0.282467 C18:1 chain in the cytoplasm. phosphatidyl-L-serine (1-18:0, 2-18:1) [endoplasmic reticulum membrane] SLIME rxn, no gene assigned. pseudo-reaction part of the SLIMEr formalism (PR #112); units in mg/gDWh
- phosphatidyl-L-serine (1-18:1, 2-18:1) => 0.788056 phosphatidyl-L-serine backbone + 0.564934 C18:1 chain in the cytoplasm. phosphatidyl-L-serine (1-18:1, 2-18:1) [endoplasmic reticulum membrane] SLIME rxn, no gene assigned. pseudo-reaction part of the SLIMEr formalism (PR #112); units in mg/gDWh
- phosphatidylcholine (1-16:0, 2-16:1) => 0.732035 phosphatidylcholine backbone + 0.256429 C16:0 chain + 0.254413 C16:1 chain in the cytoplasm. phosphatidylcholine (1-16:0, 2-16:1) [endoplasmic reticulum membrane] SLIME rxn, no gene assigned. pseudo-reaction part of the SLIMEr formalism (PR #112); units in mg/gDWh
- phosphatidylcholine (1-16:1, 2-16:1) => 0.730019 phosphatidylcholine backbone + 0.508826 C16:1 chain in the cytoplasm. phosphatidylcholine (1-16:1, 2-16:1) [endoplasmic reticulum membrane] SLIME rxn, no gene assigned. pseudo-reaction part of the SLIMEr formalism (PR #112); units in mg/gDWh
- phosphatidylcholine (1-18:0, 2-16:1) => 0.744089 phosphatidylcholine backbone + 0.254413 C16:1 chain + 0.284483 C18:0 chain in the cytoplasm. phosphatidylcholine (1-18:0, 2-16:1) [endoplasmic reticulum membrane] SLIME rxn, no gene assigned. pseudo-reaction part of the SLIMEr formalism (PR #112); units in mg/gDWh
- phosphatidylcholine (1-18:1, 2-16:1) => 0.742074 phosphatidylcholine backbone + 0.254413 C16:1 chain + 0.282467 C18:1 chain in the cytoplasm. phosphatidylcholine (1-18:1, 2-16:1) [endoplasmic reticulum membrane] SLIME rxn, no gene assigned. pseudo-reaction part of the SLIMEr formalism (PR #112); units in mg/gDWh
- phosphatidylcholine (1-16:0, 2-18:1) => 0.760089 phosphatidylcholine backbone + 0.256429 C16:0 chain + 0.282467 C18:1 chain in the cytoplasm. phosphatidylcholine (1-16:0, 2-18:1) [endoplasmic reticulum membrane] SLIME rxn, no gene assigned. pseudo-reaction part of the SLIMEr formalism (PR #112); units in mg/gDWh
- phosphatidylcholine (1-16:1, 2-18:1) => 0.758073 phosphatidylcholine backbone + 0.254413 C16:1 chain + 0.282467 C18:1 chain in the cytoplasm. phosphatidylcholine (1-16:1, 2-18:1) [endoplasmic reticulum membrane] SLIME rxn, no gene assigned. pseudo-reaction part of the SLIMEr formalism (PR #112); units in mg/gDWh
- phosphatidylcholine (1-18:0, 2-18:1) => 0.772143 phosphatidylcholine backbone + 0.284483 C18:0 chain + 0.282467 C18:1 chain in the cytoplasm. phosphatidylcholine (1-18:0, 2-18:1) [endoplasmic reticulum membrane] SLIME rxn, no gene assigned. pseudo-reaction part of the SLIMEr formalism (PR #112); units in mg/gDWh
- phosphatidylcholine (1-18:1, 2-18:1) => 0.770127 phosphatidylcholine backbone + 0.564934 C18:1 chain in the cytoplasm. phosphatidylcholine (1-18:1, 2-18:1) [endoplasmic reticulum membrane] SLIME rxn, no gene assigned. pseudo-reaction part of the SLIMEr formalism (PR #112); units in mg/gDWh
- phosphatidylethanolamine (1-16:0, 2-16:1) => 0.689954 phosphatidylethanolamine backbone + 0.256429 C16:0 chain + 0.254413 C16:1 chain in the cytoplasm. phosphatidylethanolamine (1-16:0, 2-16:1) [endoplasmic reticulum membrane] SLIME rxn, no gene assigned. pseudo-reaction part of the SLIMEr formalism (PR #112); units in mg/gDWh
- phosphatidylethanolamine (1-16:1, 2-16:1) => 0.687939 phosphatidylethanolamine backbone + 0.508826 C16:1 chain in the cytoplasm. phosphatidylethanolamine (1-16:1, 2-16:1) [endoplasmic reticulum membrane] SLIME rxn, no gene assigned. pseudo-reaction part of the SLIMEr formalism (PR #112); units in mg/gDWh
- phosphatidylethanolamine (1-18:0, 2-16:1) => 0.718008 phosphatidylethanolamine backbone + 0.254413 C16:1 chain + 0.284483 C18:0 chain in the cytoplasm. phosphatidylethanolamine (1-18:0, 2-16:1) [endoplasmic reticulum membrane] SLIME rxn, no gene assigned. pseudo-reaction part of the SLIMEr formalism (PR #112); units in mg/gDWh
- phosphatidylethanolamine (1-18:1, 2-16:1) => 0.715992 phosphatidylethanolamine backbone + 0.254413 C16:1 chain + 0.282467 C18:1 chain in the cytoplasm. phosphatidylethanolamine (1-18:1, 2-16:1) [endoplasmic reticulum membrane] SLIME rxn, no gene assigned. pseudo-reaction part of the SLIMEr formalism (PR #112); units in mg/gDWh
- phosphatidylethanolamine (1-16:0, 2-18:1) => 0.718008 phosphatidylethanolamine backbone + 0.256429 C16:0 chain + 0.282467 C18:1 chain in the cytoplasm. phosphatidylethanolamine (1-16:0, 2-18:1) [endoplasmic reticulum membrane] SLIME rxn, no gene assigned. pseudo-reaction part of the SLIMEr formalism (PR #112); units in mg/gDWh
- phosphatidylethanolamine (1-16:1, 2-18:1) => 0.715992 phosphatidylethanolamine backbone + 0.254413 C16:1 chain + 0.282467 C18:1 chain in the cytoplasm. phosphatidylethanolamine (1-16:1, 2-18:1) [endoplasmic reticulum membrane] SLIME rxn, no gene assigned. pseudo-reaction part of the SLIMEr formalism (PR #112); units in mg/gDWh
- phosphatidylethanolamine (1-18:0, 2-18:1) => 0.746062 phosphatidylethanolamine backbone + 0.284483 C18:0 chain + 0.282467 C18:1 chain in the cytoplasm. phosphatidylethanolamine (1-18:0, 2-18:1) [endoplasmic reticulum membrane] SLIME rxn, no gene assigned. pseudo-reaction part of the SLIMEr formalism (PR #112); units in mg/gDWh
- phosphatidylethanolamine (1-18:1, 2-18:1) => 0.744046 phosphatidylethanolamine backbone + 0.564934 C18:1 chain in the cytoplasm. phosphatidylethanolamine (1-18:1, 2-18:1) [endoplasmic reticulum membrane] SLIME rxn, no gene assigned. pseudo-reaction part of the SLIMEr formalism (PR #112); units in mg/gDWh
- triglyceride (1-16:0, 2-16:1, 3-16:0) => 0.80532 triglyceride backbone + 0.512858 C16:0 chain + 0.254413 C16:1 chain in the cytoplasm. triglyceride (1-16:0, 2-16:1, 3-16:0) [endoplasmic reticulum membrane] SLIME rxn, no gene assigned. pseudo-reaction part of the SLIMEr formalism (PR #112); units in mg/gDWh
- triglyceride (1-16:0, 2-18:1, 3-16:0) => 0.833373 triglyceride backbone + 0.512858 C16:0 chain + 0.282467 C18:1 chain in the cytoplasm. triglyceride (1-16:0, 2-18:1, 3-16:0) [endoplasmic reticulum membrane] SLIME rxn, no gene assigned. pseudo-reaction part of the SLIMEr formalism (PR #112); units in mg/gDWh
- triglyceride (1-16:1, 2-16:1, 3-16:0) => 0.803304 triglyceride backbone + 0.256429 C16:0 chain + 0.508826 C16:1 chain in the cytoplasm. triglyceride (1-16:1, 2-16:1, 3-16:0) [endoplasmic reticulum membrane] SLIME rxn, no gene assigned. pseudo-reaction part of the SLIMEr formalism (PR #112); units in mg/gDWh
- triglyceride (1-16:1, 2-18:1, 3-16:0) => 0.831358 triglyceride backbone + 0.256429 C16:0 chain + 0.254413 C16:1 chain + 0.282467 C18:1 chain in the cytoplasm. triglyceride (1-16:1, 2-18:1, 3-16:0) [endoplasmic reticulum membrane] SLIME rxn, no gene assigned. pseudo-reaction part of the SLIMEr formalism (PR #112); units in mg/gDWh
- triglyceride (1-18:0, 2-16:1, 3-16:0) => 0.833373 triglyceride backbone + 0.256429 C16:0 chain + 0.254413 C16:1 chain + 0.284483 C18:0 chain in the cytoplasm. triglyceride (1-18:0, 2-16:1, 3-16:0) [endoplasmic reticulum membrane] SLIME rxn, no gene assigned. pseudo-reaction part of the SLIMEr formalism (PR #112); units in mg/gDWh
- triglyceride (1-18:0, 2-18:1, 3-16:0) => 0.861427 triglyceride backbone + 0.256429 C16:0 chain + 0.284483 C18:0 chain + 0.282467 C18:1 chain in the cytoplasm. triglyceride (1-18:0, 2-18:1, 3-16:0) [endoplasmic reticulum membrane] SLIME rxn, no gene assigned. pseudo-reaction part of the SLIMEr formalism (PR #112); units in mg/gDWh
- triglyceride (1-18:1, 2-16:1, 3-16:0) => 0.831358 triglyceride backbone + 0.256429 C16:0 chain + 0.254413 C16:1 chain + 0.282467 C18:1 chain in the cytoplasm. triglyceride (1-18:1, 2-16:1, 3-16:0) [endoplasmic reticulum membrane] SLIME rxn, no gene assigned. pseudo-reaction part of the SLIMEr formalism (PR #112); units in mg/gDWh
- triglyceride (1-18:1, 2-18:1, 3-16:0) => 0.859411 triglyceride backbone + 0.256429 C16:0 chain + 0.564934 C18:1 chain in the cytoplasm. triglyceride (1-18:1, 2-18:1, 3-16:0) [endoplasmic reticulum membrane] SLIME rxn, no gene assigned. pseudo-reaction part of the SLIMEr formalism (PR #112); units in mg/gDWh
- triglyceride (1-16:0, 2-16:1, 3-16:1) => 0.803304 triglyceride backbone + 0.256429 C16:0 chain + 0.508826 C16:1 chain in the cytoplasm. triglyceride (1-16:0, 2-16:1, 3-16:1) [endoplasmic reticulum membrane] SLIME rxn, no gene assigned. pseudo-reaction part of the SLIMEr formalism (PR #112); units in mg/gDWh
- triglyceride (1-16:0, 2-18:1, 3-16:1) => 0.831358 triglyceride backbone + 0.256429 C16:0 chain + 0.254413 C16:1 chain + 0.282467 C18:1 chain in the cytoplasm. triglyceride (1-16:0, 2-18:1, 3-16:1) [endoplasmic reticulum membrane] SLIME rxn, no gene assigned. pseudo-reaction part of the SLIMEr formalism (PR #112); units in mg/gDWh
- triglyceride (1-16:1, 2-16:1, 3-16:1) => 0.801288 triglyceride backbone + 0.763239 C16:1 chain in the cytoplasm. triglyceride (1-16:1, 2-16:1, 3-16:1) [endoplasmic reticulum membrane] SLIME rxn, no gene assigned. pseudo-reaction part of the SLIMEr formalism (PR #112); units in mg/gDWh
- triglyceride (1-16:1, 2-18:1, 3-16:1) => 0.829342 triglyceride backbone + 0.508826 C16:1 chain + 0.282467 C18:1 chain in the cytoplasm. triglyceride (1-16:1, 2-18:1, 3-16:1) [endoplasmic reticulum membrane] SLIME rxn, no gene assigned. pseudo-reaction part of the SLIMEr formalism (PR #112); units in mg/gDWh
- triglyceride (1-18:0, 2-16:1, 3-16:1) => 0.831358 triglyceride backbone + 0.508826 C16:1 chain + 0.284483 C18:0 chain in the cytoplasm. triglyceride (1-18:0, 2-16:1, 3-16:1) [endoplasmic reticulum membrane] SLIME rxn, no gene assigned. pseudo-reaction part of the SLIMEr formalism (PR #112); units in mg/gDWh
- triglyceride (1-18:0, 2-18:1, 3-16:1) => 0.859411 triglyceride backbone + 0.254413 C16:1 chain + 0.284483 C18:0 chain + 0.282467 C18:1 chain in the cytoplasm. triglyceride (1-18:0, 2-18:1, 3-16:1) [endoplasmic reticulum membrane] SLIME rxn, no gene assigned. pseudo-reaction part of the SLIMEr formalism (PR #112); units in mg/gDWh
- triglyceride (1-18:1, 2-16:1, 3-16:1) => 0.829342 triglyceride backbone + 0.508826 C16:1 chain + 0.282467 C18:1 chain in the cytoplasm. triglyceride (1-18:1, 2-16:1, 3-16:1) [endoplasmic reticulum membrane] SLIME rxn, no gene assigned. pseudo-reaction part of the SLIMEr formalism (PR #112); units in mg/gDWh
- triglyceride (1-18:1, 2-18:1, 3-16:1) => 0.857395 triglyceride backbone + 0.254413 C16:1 chain + 0.564934 C18:1 chain in the cytoplasm. triglyceride (1-18:1, 2-18:1, 3-16:1) [endoplasmic reticulum membrane] SLIME rxn, no gene assigned. pseudo-reaction part of the SLIMEr formalism (PR #112); units in mg/gDWh
- triglyceride (1-16:0, 2-16:1, 3-18:0) => 0.833373 triglyceride backbone + 0.256429 C16:0 chain + 0.254413 C16:1 chain + 0.284483 C18:0 chain in the cytoplasm. triglyceride (1-16:0, 2-16:1, 3-18:0) [endoplasmic reticulum membrane] SLIME rxn, no gene assigned. pseudo-reaction part of the SLIMEr formalism (PR #112); units in mg/gDWh
- triglyceride (1-16:0, 2-18:1, 3-18:0) => 0.861427 triglyceride backbone + 0.256429 C16:0 chain + 0.284483 C18:0 chain + 0.282467 C18:1 chain in the cytoplasm. triglyceride (1-16:0, 2-18:1, 3-18:0) [endoplasmic reticulum membrane] SLIME rxn, no gene assigned. pseudo-reaction part of the SLIMEr formalism (PR #112); units in mg/gDWh
- triglyceride (1-16:1, 2-16:1, 3-18:0) => 0.831358 triglyceride backbone + 0.508826 C16:1 chain + 0.284483 C18:0 chain in the cytoplasm. triglyceride (1-16:1, 2-16:1, 3-18:0) [endoplasmic reticulum membrane] SLIME rxn, no gene assigned. pseudo-reaction part of the SLIMEr formalism (PR #112); units in mg/gDWh
- triglyceride (1-16:1, 2-18:1, 3-18:0) => 0.859411 triglyceride backbone + 0.254413 C16:1 chain + 0.284483 C18:0 chain + 0.282467 C18:1 chain in the cytoplasm. triglyceride (1-16:1, 2-18:1, 3-18:0) [endoplasmic reticulum membrane] SLIME rxn, no gene assigned. pseudo-reaction part of the SLIMEr formalism (PR #112); units in mg/gDWh
- triglyceride (1-18:0, 2-16:1, 3-18:0) => 0.861427 triglyceride backbone + 0.254413 C16:1 chain + 0.568965 C18:0 chain in the cytoplasm. triglyceride (1-18:0, 2-16:1, 3-18:0) [endoplasmic reticulum membrane] SLIME rxn, no gene assigned. pseudo-reaction part of the SLIMEr formalism (PR #112); units in mg/gDWh
- triglyceride (1-18:0, 2-18:1, 3-18:0) => 0.889481 triglyceride backbone + 0.568965 C18:0 chain + 0.282467 C18:1 chain in the cytoplasm. triglyceride (1-18:0, 2-18:1, 3-18:0) [endoplasmic reticulum membrane] SLIME rxn, no gene assigned. pseudo-reaction part of the SLIMEr formalism (PR #112); units in mg/gDWh
- triglyceride (1-18:1, 2-16:1, 3-18:0) => 0.859411 triglyceride backbone + 0.254413 C16:1 chain + 0.284483 C18:0 chain + 0.282467 C18:1 chain in the cytoplasm. triglyceride (1-18:1, 2-16:1, 3-18:0) [endoplasmic reticulum membrane] SLIME rxn, no gene assigned. pseudo-reaction part of the SLIMEr formalism (PR #112); units in mg/gDWh